AGORA2 Haemophilus haemolyticus M21639: Glutamate metabolism
Organism: Haemophilus haemolyticus M21639
6 reactions and 7 genes.
Reactions are grouped by the subsystem they have in other AGORA2 strains.

reaction | equation | compartment | EC | gene rule | PMID
GLUHL: D-Glutamate hydro-lyase (cyclizing) | D-Glutamate ⇌ 5-Oxo-D-proline + H2O | cytoplasm | - | GGE_RS11385 | -
GLUR: glutamate racemase | D-Glutamate ⇌ L-glutamate | cytoplasm | 5.1.1.3 | 1028806.3.2405.peg | -
ALATA_L: L-Alanine Transaminase | 2-Oxoglutarate + L-alanine ⇌ L-glutamate + Pyruvate | cytoplasm | 2.6.1.2 | 1028806.3.364.peg | -
G1PT: ATP:L-glutamate 1-phosphotransferase | ATP + L-glutamate + H+ ⇌ ADP + L-Glutamyl 1-phosphate | cytoplasm | - | GGE_RS00150 or WP_005639382.1 | -
GLNS: Glutamine Synthetase | ATP + L-glutamate + Ammonium → ADP + L-glutamine + H+ + phosphate | cytoplasm | 6.3.1.2 | 1028806.3.190_18.peg | -
GLUDy: glutamate dehydrogenase (NADP) | L-glutamate + H2O + NADP+ ⇌ 2-Oxoglutarate + H+ + NADPH + Ammonium | cytoplasm | 1.4.1.4 | 1028806.3.72_8.peg | -